One subsystem of The Consensus Genome-Scale Metabolic Model of Yeast (hongzhonglu/digital_cell_course), a genome-scale metabolic model of Saccharomyces cerevisiae S288C: 7 reactions and 9 genes.

1. mannose-1-phosphate guanylyltransferase, EC 2.7.7.13
   D-mannose 1-phosphate + GTP + H+ → diphosphate + GDP-alpha-D-mannose  (cytoplasm)
   Genes: PSA1 [YDL055C]

2. phosphomannomutase, EC 5.4.2.8
   D-mannose 1-phosphate ⇌ D-mannose 6-phosphate  (cytoplasm)
   Genes: SEC53 [YFL045C]

3. mannose-6-phosphate isomerase, EC 5.3.1.8
   D-mannose 6-phosphate ⇌ D-fructose 6-phosphate  (cytoplasm)
   Genes: PMI40 [YER003C]
   Note: alternative MetaNetX ID MNXR124423 (PR #220)

4. 6-phosphofructo-2-kinase, EC 2.7.1.105
   ATP + D-fructose 6-phosphate → ADP + beta-D-fructose 2,6-bisphosphate + H+  (cytoplasm)
   Genes: PFK26 [YIL107C] or PFK27 [YOL136C]

5. fructose-2,6-bisphosphate 2-phosphatase, EC 3.1.3.46
   beta-D-fructose 2,6-bisphosphate + H2O → D-fructose 6-phosphate + phosphate  (cytoplasm)
   Genes: YLR345W or FBP26 [YJL155C]

6. fructose-1-phosphate kinase
   ATP + D-fructose 1-phosphate → ADP + D-fructose 1,6-bisphosphate + H+  (cytoplasm)

7. D-glyceraldehyde kinase, EC 2.7.1.28
   ATP + D-glyceraldehyde → ADP + glyceraldehyde 3-phosphate + H+  (cytoplasm)
   Genes: DAK1 [YML070W] or DAK2 [YFL053W]
   Note: New rxns from databases curation (PR #304)

Subsystem: Fructose and mannose metabolism